Reactions with no subsystem in Saccharomyces cerevisiae S288C (part 35 of 132)
Subsystem of modelSCE_PH20 (edkerk/pcSecYeastSpecies), a genome-scale metabolic model of Saccharomyces cerevisiae S288C. It holds 21264 reactions and 874 genes.

reaction | equation | compartment | EC | gene rule | PMID
YGR065C_COPII_TransM_ERGL1B_sec_Sec12p_Sar1p_Sec23p_Sec24p_Bet1p_Bos1p_complex: YGR065C_COPII_TransM_ERGL1B_sec_Sec12p_Sar1p_Sec23p_Sec24p_Bet1p_Bos1p_complex Pre budding complex forming for soluble proteins | H2O + GTP + YGR065C -> H+ + phosphate + GDP + YGR065C_COP_coated | endoplasmic reticulum | - | - | -
YGR065C_Mature: YGR065C Mature | YGR065C -> YGR065C_mature | Golgi | - | - | -
YGR096W_folding_m: YGR096W folding into m | YGR096W_peptide -> YGR096W_folding | mitochondrion | - | - | -
YGR096W_misfold_m: YGR096W Misfolding | YGR096W_folding -> YGR096W_misfolding | mitochondrion | - | - | -
YGR096W_degradation_misfolding_m: YGR096W Misfolding | YGR096W_misfolding -> YGR096W_subunit | mitochondrion | - | - | -
YGR110W_folding_m: YGR110W folding into m | YGR110W_peptide -> YGR110W_folding | mitochondrion | - | - | -
YGR110W_misfold_m: YGR110W Misfolding | YGR110W_folding -> YGR110W_misfolding | mitochondrion | - | - | -
YGR110W_degradation_misfolding_m: YGR110W Misfolding | YGR110W_misfolding -> YGR110W_subunit | mitochondrion | - | - | -
YGR121C_misfold_ERAD_sec_Kar2p_complex: YGR121C ERAD misfold sec Kar2p complex | 12 H2O + 12 ATP + YGR121C -> 12 H+ + 12 phosphate + 12 ADP + YGR121C_misf | endoplasmic reticulum | - | - | -
YGR121C_ERAD2B | YGR121C_misf -> YGR121C_misf_G1 | endoplasmic reticulum | - | - | -
YGR121C_ERAD3B: YGR121C_ER no real function3 | YGR121C_misf_G1 -> YGR121C_misf_G2 | endoplasmic reticulum | - | - | -
YGR121C_ERAD4B: YGR121C_ER no real function4 | YGR121C_misf_G2 -> YGR121C_misf_G3 | endoplasmic reticulum | - | - | -
YGR121C_ERAD5B: YGR121C_GPImisfoldII | YGR121C_misf_G3 -> YGR121C_misf_G4 | endoplasmic reticulum | - | - | -
YGR121C_ERADL_sec_Cue1p_Ubc6p_Ubc7p_Yos9p_Hrd1p_Hrd3p_Der1p_Usa1p_complex: YGR121C_Survaliancecplx formation of misfoled protein_Yos9p_Hrd3p_Hrd1p_Usa1p_Der1p | YGR121C_misf_G4 -> YGR121C_misf_G5 | endoplasmic reticulum | - | - | -
YGR121C_cycle_accumulation | YGR121C_misf -> YGR121C_misf2 | endoplasmic reticulum | - | - | -
YGR121C_cycle_accumulation_sec_acc_Kar2p_complex: YGR121C cycle accumulation sec acc kar2p complex | 120 H2O + 120 ATP + YGR121C_misf2 -> 120 H+ + 120 phosphate + 120 ADP + YGR121C_misfolding_acc | endoplasmic reticulum | - | - | -
YGR121C_ERAD7C_sec_Dsk2p_Rad23p_Uba1p_complex: YGR121C ERAD sec Dsk2p Rad23p Uba1p complex | YGR121C_misf_G6 -> YGR121C_misfolding | cytoplasm | - | - | -
YGR121C_degradation_misfolding_c | YGR121C_misfolding -> YGR121C_subunit | cytoplasm | - | - | -
r_YGR121C_subunit_degradation | 612 H2O + 612 ATP + YGR121C_subunit -> 612 H+ + 612 phosphate + 21 L-glutamate + 15 L-methionine + 44 L-alanine + 10 L-glutamine + 612 ADP + 19 L-aspartate + 48 L-glycine + 17 L-arginine + 21 L-asparagine + 38 L-serine + 8 L-cysteine + 8 L-histidine + 34 L-isoleucine + 12 L-proline + 20 L-threonine + 16 L-tryptophan + 24 L-tyrosine + 46 L-leucine + 15 L-lysine + 24 L-phenylalanine + 32 L-valine | cytoplasm | - | - | -
YGR121C_COPII_TransM_ERGL1B_sec_Sec12p_Sar1p_Sec23p_Sec24p_Bet1p_Bos1p_complex: YGR121C_COPII_TransM_ERGL1B_sec_Sec12p_Sar1p_Sec23p_Sec24p_Bet1p_Bos1p_complex Pre budding complex forming for soluble proteins | H2O + GTP + YGR121C -> H+ + phosphate + GDP + YGR121C_COP_coated | endoplasmic reticulum | - | - | -
YGR121C_Mature: YGR121C Mature | YGR121C -> YGR121C_mature | Golgi | - | - | -
YGR138C_misfold_ERAD_sec_Kar2p_complex: YGR138C ERAD misfold sec Kar2p complex | 15 H2O + 15 ATP + YGR138C -> 15 H+ + 15 phosphate + 15 ADP + YGR138C_misf | endoplasmic reticulum | - | - | -
YGR138C_ERAD2B | YGR138C_misf -> YGR138C_misf_G1 | endoplasmic reticulum | - | - | -
YGR138C_ERAD3B: YGR138C_ER no real function3 | YGR138C_misf_G1 -> YGR138C_misf_G2 | endoplasmic reticulum | - | - | -
YGR138C_ERAD4B: YGR138C_ER no real function4 | YGR138C_misf_G2 -> YGR138C_misf_G3 | endoplasmic reticulum | - | - | -
YGR138C_ERAD5B: YGR138C_GPImisfoldII | YGR138C_misf_G3 -> YGR138C_misf_G4 | endoplasmic reticulum | - | - | -
YGR138C_ERADL_sec_Cue1p_Ubc6p_Ubc7p_Yos9p_Hrd1p_Hrd3p_Der1p_Usa1p_complex: YGR138C_Survaliancecplx formation of misfoled protein_Yos9p_Hrd3p_Hrd1p_Usa1p_Der1p | YGR138C_misf_G4 -> YGR138C_misf_G5 | endoplasmic reticulum | - | - | -
YGR138C_cycle_accumulation | YGR138C_misf -> YGR138C_misf2 | endoplasmic reticulum | - | - | -
YGR138C_cycle_accumulation_sec_acc_Kar2p_complex: YGR138C cycle accumulation sec acc kar2p complex | 150 H2O + 150 ATP + YGR138C_misf2 -> 150 H+ + 150 phosphate + 150 ADP + YGR138C_misfolding_acc | endoplasmic reticulum | - | - | -
YGR138C_ERAD7C_sec_Dsk2p_Rad23p_Uba1p_complex: YGR138C ERAD sec Dsk2p Rad23p Uba1p complex | YGR138C_misf_G6 -> YGR138C_misfolding | cytoplasm | - | - | -
YGR138C_degradation_misfolding_c | YGR138C_misfolding -> YGR138C_subunit | cytoplasm | - | - | -
r_YGR138C_subunit_degradation | 798 H2O + 798 ATP + YGR138C_subunit -> 798 H+ + 798 phosphate + 33 L-glutamate + 22 L-methionine + 57 L-alanine + 18 L-glutamine + 798 ADP + 15 L-aspartate + 45 L-glycine + 21 L-arginine + 22 L-asparagine + 51 L-serine + 13 L-cysteine + 6 L-histidine + 38 L-isoleucine + 33 L-proline + 35 L-threonine + 13 L-tryptophan + 27 L-tyrosine + 60 L-leucine + 26 L-lysine + 33 L-phenylalanine + 47 L-valine | cytoplasm | - | - | -
YGR138C_COPII_TransM_ERGL1B_sec_Sec12p_Sar1p_Sec23p_Sec24p_Bet1p_Bos1p_complex: YGR138C_COPII_TransM_ERGL1B_sec_Sec12p_Sar1p_Sec23p_Sec24p_Bet1p_Bos1p_complex Pre budding complex forming for soluble proteins | H2O + GTP + YGR138C -> H+ + phosphate + GDP + YGR138C_COP_coated | endoplasmic reticulum | - | - | -
YGR138C_Mature: YGR138C Mature | YGR138C -> YGR138C_mature | Golgi | - | - | -
YGR143W_degradation_misfolding_c | YGR143W_misfolding -> YGR143W_subunit | cytoplasm | - | - | -
r_YGR143W_subunit_degradation | 975 H2O + 975 ATP + YGR143W_subunit -> 975 H+ + 975 phosphate + 38 L-glutamate + 15 L-methionine + 46 L-alanine + 27 L-glutamine + 975 ADP + 54 L-aspartate + 51 L-glycine + 28 L-arginine + 62 L-asparagine + 87 L-serine + 6 L-cysteine + 16 L-histidine + 35 L-isoleucine + 43 L-proline + 47 L-threonine + 14 L-tryptophan + 45 L-tyrosine + 52 L-leucine + 22 L-lysine + 36 L-phenylalanine + 27 L-valine | cytoplasm | - | - | -
YGR143W_GLNG_Golgi_N_linked_glycosylation_I_sec_Och1p_complex: YGR143W M8 GLNG Golgi N linked glycosylation I sec Och1p complex | 6 GDP-alpha-D-mannose + YGR143W_M8 -> 6 GDP + YGR143W_M8_GNG_G1 | Golgi | - | - | -
YGR143W_GLNG_Golgi_N_linked_glycosylation_II_sec_MPOLI_complex: YGR143W M8 GLNG Golgi N linked glycosylation II sec MPOLI complex | 54 GDP-alpha-D-mannose + YGR143W_M8_GNG_G1 -> 54 GDP + YGR143W_M8_GNG_G2 | Golgi | - | - | -
YGR143W_GLNG_Golgi_N_linked_glycosylation_III_sec_MPoLII_complex: YGR143W M8 GLNG Golgi N linked glycosylation III sec MPoLII complex | 180 GDP-alpha-D-mannose + YGR143W_M8_GNG_G2 -> 180 GDP + YGR143W_M8_GNG_G3 | Golgi | - | - | -
YGR143W_GLNG_Golgi_N_linked_glycosylation_II_sec_Mnn1p_Mnn2p_Mnn5p_complex: YGR143W M8 GLNG Golgi N linked glycosylation II sec Mnn1p Mnn2p Mnn5p complex | 6 GDP-alpha-D-mannose + YGR143W_M8_GNG_G3 -> 6 GDP + YGR143W_M8_GNG_G4 | Golgi | - | - | -
YGR143W_Mature: YGR143W_M8_GNG_G4 Mature | YGR143W_M8_GNG_G4 -> YGR143W_M8_GNG_G4_mature | Golgi | - | - | -
YGR144W_folding_n: YGR144W folding into n | YGR144W_peptide -> YGR144W_folding | nucleus | - | - | -
YGR144W_misfold_n: YGR144W Misfolding | YGR144W_folding -> YGR144W_misfolding | nucleus | - | - | -
YGR144W_degradation_misfolding_n: YGR144W Misfolding | YGR144W_misfolding -> YGR144W_subunit | nucleus | - | - | -
YGR154C_folding_p: YGR154C folding into p | YGR154C_peptide -> YGR154C_folding | peroxisome | - | - | -
YGR154C_misfold_p: YGR154C Misfolding | YGR154C_folding -> YGR154C_misfolding | peroxisome | - | - | -
YGR154C_degradation_misfolding_p: YGR154C Misfolding | YGR154C_misfolding -> YGR154C_subunit | peroxisome | - | - | -
YGR157W_misfold_ERAD_sec_Kar2p_complex: YGR157W ERAD misfold sec Kar2p complex | 22 H2O + 22 ATP + YGR157W -> 22 H+ + 22 phosphate + 22 ADP + YGR157W_misf | endoplasmic reticulum | - | - | -
YGR157W_ERAD2B | YGR157W_misf -> YGR157W_misf_G1 | endoplasmic reticulum | - | - | -
YGR157W_ERAD3B: YGR157W_ER no real function3 | YGR157W_misf_G1 -> YGR157W_misf_G2 | endoplasmic reticulum | - | - | -
YGR157W_ERAD4B: YGR157W_ER no real function4 | YGR157W_misf_G2 -> YGR157W_misf_G3 | endoplasmic reticulum | - | - | -
YGR157W_ERAD5B: YGR157W_GPImisfoldII | YGR157W_misf_G3 -> YGR157W_misf_G4 | endoplasmic reticulum | - | - | -
YGR157W_ERADL_sec_Cue1p_Ubc6p_Ubc7p_Yos9p_Hrd1p_Hrd3p_Der1p_Usa1p_complex: YGR157W_Survaliancecplx formation of misfoled protein_Yos9p_Hrd3p_Hrd1p_Usa1p_Der1p | YGR157W_misf_G4 -> YGR157W_misf_G5 | endoplasmic reticulum | - | - | -
YGR157W_cycle_accumulation | YGR157W_misf -> YGR157W_misf2 | endoplasmic reticulum | - | - | -
YGR157W_cycle_accumulation_sec_acc_Kar2p_complex: YGR157W cycle accumulation sec acc kar2p complex | 220 H2O + 220 ATP + YGR157W_misf2 -> 220 H+ + 220 phosphate + 220 ADP + YGR157W_misfolding_acc | endoplasmic reticulum | - | - | -
YGR157W_ERAD7C_sec_Dsk2p_Rad23p_Uba1p_complex: YGR157W ERAD sec Dsk2p Rad23p Uba1p complex | YGR157W_misf_G6 -> YGR157W_misfolding | cytoplasm | - | - | -
YGR157W_degradation_misfolding_c | YGR157W_misfolding -> YGR157W_subunit | cytoplasm | - | - | -
r_YGR157W_subunit_degradation | 1129 H2O + 1129 ATP + YGR157W_subunit -> 1129 H+ + 1129 phosphate + 42 L-glutamate + 18 L-methionine + 27 L-alanine + 27 L-glutamine + 1129 ADP + 38 L-aspartate + 46 L-glycine + 33 L-arginine + 57 L-asparagine + 67 L-serine + 8 L-cysteine + 18 L-histidine + 69 L-isoleucine + 23 L-proline + 58 L-threonine + 22 L-tryptophan + 50 L-tyrosine + 94 L-leucine + 53 L-lysine + 60 L-phenylalanine + 60 L-valine | cytoplasm | - | - | -
YGR157W_COPII_TransM_ERGL1B_sec_Sec12p_Sar1p_Sec23p_Sec24p_Bet1p_Bos1p_complex: YGR157W_COPII_TransM_ERGL1B_sec_Sec12p_Sar1p_Sec23p_Sec24p_Bet1p_Bos1p_complex Pre budding complex forming for soluble proteins | H2O + GTP + YGR157W -> H+ + phosphate + GDP + YGR157W_COP_coated | endoplasmic reticulum | - | - | -
YGR157W_Mature: YGR157W Mature | YGR157W -> YGR157W_mature | Golgi | - | - | -
YGR170W_misfold_ERAD_sec_Kar2p_complex: YGR170W ERAD misfold sec Kar2p complex | 28 H2O + 28 ATP + YGR170W -> 28 H+ + 28 phosphate + 28 ADP + YGR170W_misf | endoplasmic reticulum | - | - | -
YGR170W_ERAD2B | YGR170W_misf -> YGR170W_misf_G1 | endoplasmic reticulum | - | - | -
YGR170W_ERAD3B: YGR170W_ER no real function3 | YGR170W_misf_G1 -> YGR170W_misf_G2 | endoplasmic reticulum | - | - | -
YGR170W_ERAD4B: YGR170W_ER no real function4 | YGR170W_misf_G2 -> YGR170W_misf_G3 | endoplasmic reticulum | - | - | -
YGR170W_ERAD5B: YGR170W_GPImisfoldII | YGR170W_misf_G3 -> YGR170W_misf_G4 | endoplasmic reticulum | - | - | -
YGR170W_ERADL_sec_Cue1p_Ubc6p_Ubc7p_Yos9p_Hrd1p_Hrd3p_Der1p_Usa1p_complex: YGR170W_Survaliancecplx formation of misfoled protein_Yos9p_Hrd3p_Hrd1p_Usa1p_Der1p | YGR170W_misf_G4 -> YGR170W_misf_G5 | endoplasmic reticulum | - | - | -
YGR170W_cycle_accumulation | YGR170W_misf -> YGR170W_misf2 | endoplasmic reticulum | - | - | -
YGR170W_cycle_accumulation_sec_acc_Kar2p_complex: YGR170W cycle accumulation sec acc kar2p complex | 280 H2O + 280 ATP + YGR170W_misf2 -> 280 H+ + 280 phosphate + 280 ADP + YGR170W_misfolding_acc | endoplasmic reticulum | - | - | -
YGR170W_ERAD7C_sec_Dsk2p_Rad23p_Uba1p_complex: YGR170W ERAD sec Dsk2p Rad23p Uba1p complex | YGR170W_misf_G6 -> YGR170W_misfolding | cytoplasm | - | - | -
YGR170W_degradation_misfolding_c | YGR170W_misfolding -> YGR170W_subunit | cytoplasm | - | - | -
r_YGR170W_subunit_degradation | 1479 H2O + 1479 ATP + YGR170W_subunit -> 1479 H+ + 1479 phosphate + 79 L-glutamate + 22 L-methionine + 52 L-alanine + 29 L-glutamine + 1479 ADP + 68 L-aspartate + 47 L-glycine + 63 L-arginine + 78 L-asparagine + 119 L-serine + 15 L-cysteine + 28 L-histidine + 82 L-isoleucine + 50 L-proline + 68 L-threonine + 13 L-tryptophan + 36 L-tyrosine + 87 L-leucine + 87 L-lysine + 60 L-phenylalanine + 56 L-valine | cytoplasm | - | - | -
YGR170W_COPII_normal_ERGL1A_sec_Sec12p_Sar1p_Sec23p_Sec24p_Erv29p_Bet1p_Bos1p_complex: YGR170W_s_COPII_normal_ERGL1A_sec_Sec12p_Sar1p_Sec23p_Sec24p_Erv29p_Bet1p_Bos1p_complex Pre budding complex forming for soluble proteins | H2O + GTP + YGR170W -> H+ + phosphate + GDP + YGR170W_COP_coated | endoplasmic reticulum | - | - | -
YGR170W_Mature: YGR170W Mature | YGR170W -> YGR170W_mature | Golgi | - | - | -
YGR170W_transportFromGolgiToOthercompartment: YGR170W mature transportFromGolgiToOthercompartment | YGR170W_mature -> YGR170W_folding | Golgi | - | - | -
YGR171C_folding_m: YGR171C folding into m | YGR171C_peptide -> YGR171C_folding | mitochondrion | - | - | -
YGR171C_misfold_m: YGR171C Misfolding | YGR171C_folding -> YGR171C_misfolding | mitochondrion | - | - | -
YGR171C_degradation_misfolding_m: YGR171C Misfolding | YGR171C_misfolding -> YGR171C_subunit | mitochondrion | - | - | -
YGR175C_misfold_ERAD_sec_Kar2p_complex: YGR175C ERAD misfold sec Kar2p complex | 12 H2O + 12 ATP + YGR175C -> 12 H+ + 12 phosphate + 12 ADP + YGR175C_misf | endoplasmic reticulum | - | - | -
YGR175C_ERAD2B | YGR175C_misf -> YGR175C_misf_G1 | endoplasmic reticulum | - | - | -
YGR175C_ERAD3B: YGR175C_ER no real function3 | YGR175C_misf_G1 -> YGR175C_misf_G2 | endoplasmic reticulum | - | - | -
YGR175C_ERAD4B: YGR175C_ER no real function4 | YGR175C_misf_G2 -> YGR175C_misf_G3 | endoplasmic reticulum | - | - | -
YGR175C_ERAD5B: YGR175C_GPImisfoldII | YGR175C_misf_G3 -> YGR175C_misf_G4 | endoplasmic reticulum | - | - | -
YGR175C_ERADM_sec_Cue1p_Ubc6p_Ubc7p_Hrd1p_Hrd3p_Der1p_complex: YGR175C sec Cue1p Ubc6p Ubc7p Hrd1p Hrd3p Der1p complex | YGR175C_misf_G4 -> YGR175C_misf_G5 | endoplasmic reticulum | - | - | -
YGR175C_ERADM2_sec_Cue1p_Ubc6p_Ubc7p_Doa10p_complex | YGR175C_misf_G4 -> YGR175C_misf_G5 | endoplasmic reticulum | - | - | -
YGR175C_cycle_accumulation | YGR175C_misf -> YGR175C_misf2 | endoplasmic reticulum | - | - | -
YGR175C_cycle_accumulation_sec_acc_Kar2p_complex: YGR175C cycle accumulation sec acc kar2p complex | 120 H2O + 120 ATP + YGR175C_misf2 -> 120 H+ + 120 phosphate + 120 ADP + YGR175C_misfolding_acc | endoplasmic reticulum | - | - | -
YGR175C_ERAD7C_sec_Dsk2p_Rad23p_Uba1p_complex: YGR175C ERAD sec Dsk2p Rad23p Uba1p complex | YGR175C_misf_G6 -> YGR175C_misfolding | cytoplasm | - | - | -
YGR175C_degradation_misfolding_c | YGR175C_misfolding -> YGR175C_subunit | cytoplasm | - | - | -
r_YGR175C_subunit_degradation | 644 H2O + 644 ATP + YGR175C_subunit -> 644 H+ + 644 phosphate + 27 L-glutamate + 16 L-methionine + 31 L-alanine + 12 L-glutamine + 644 ADP + 34 L-aspartate + 40 L-glycine + 24 L-arginine + 23 L-asparagine + 23 L-serine + 7 L-cysteine + 11 L-histidine + 37 L-isoleucine + 28 L-proline + 18 L-threonine + 2 L-tryptophan + 15 L-tyrosine + 46 L-leucine + 31 L-lysine + 26 L-phenylalanine + 46 L-valine | cytoplasm | - | - | -
YGR175C_COPII_TransM_ERGL1B_sec_Sec12p_Sar1p_Sec23p_Sec24p_Bet1p_Bos1p_complex: YGR175C_COPII_TransM_ERGL1B_sec_Sec12p_Sar1p_Sec23p_Sec24p_Bet1p_Bos1p_complex Pre budding complex forming for soluble proteins | H2O + GTP + YGR175C -> H+ + phosphate + GDP + YGR175C_COP_coated | endoplasmic reticulum | - | - | -
YGR175C_Mature: YGR175C Mature | YGR175C -> YGR175C_mature | Golgi | - | - | -
YGR175C_GLER3_Final_demand: YGR175C_mature_GLER3_final demand | YGR175C_mature -> YGR175C_folding | endoplasmic reticulum | - | - | -
YGR180C_folding_n: YGR180C folding into n | YGR180C_peptide -> YGR180C_folding | nucleus | - | - | -
YGR180C_misfold_n: YGR180C Misfolding | YGR180C_folding -> YGR180C_misfolding | nucleus | - | - | -
YGR180C_degradation_misfolding_n: YGR180C Misfolding | YGR180C_misfolding -> YGR180C_subunit | nucleus | - | - | -
YGR183C_folding_m: YGR183C folding into m | YGR183C_peptide -> YGR183C_folding | mitochondrion | - | - | -
YGR183C_misfold_m: YGR183C Misfolding | YGR183C_folding -> YGR183C_misfolding | mitochondrion | - | - | -
YGR183C_degradation_misfolding_m: YGR183C Misfolding | YGR183C_misfolding -> YGR183C_subunit | mitochondrion | - | - | -
YGR191W_misfold_ERAD_sec_Kar2p_complex: YGR191W ERAD misfold sec Kar2p complex | 15 H2O + 15 ATP + YGR191W -> 15 H+ + 15 phosphate + 15 ADP + YGR191W_misf | endoplasmic reticulum | - | - | -
YGR191W_ERAD2B | YGR191W_misf -> YGR191W_misf_G1 | endoplasmic reticulum | - | - | -
YGR191W_ERAD3B: YGR191W_ER no real function3 | YGR191W_misf_G1 -> YGR191W_misf_G2 | endoplasmic reticulum | - | - | -
YGR191W_ERAD4B: YGR191W_ER no real function4 | YGR191W_misf_G2 -> YGR191W_misf_G3 | endoplasmic reticulum | - | - | -
YGR191W_ERAD5B: YGR191W_GPImisfoldII | YGR191W_misf_G3 -> YGR191W_misf_G4 | endoplasmic reticulum | - | - | -
YGR191W_ERADL_sec_Cue1p_Ubc6p_Ubc7p_Yos9p_Hrd1p_Hrd3p_Der1p_Usa1p_complex: YGR191W_Survaliancecplx formation of misfoled protein_Yos9p_Hrd3p_Hrd1p_Usa1p_Der1p | YGR191W_misf_G4 -> YGR191W_misf_G5 | endoplasmic reticulum | - | - | -
YGR191W_cycle_accumulation | YGR191W_misf -> YGR191W_misf2 | endoplasmic reticulum | - | - | -
YGR191W_cycle_accumulation_sec_acc_Kar2p_complex: YGR191W cycle accumulation sec acc kar2p complex | 150 H2O + 150 ATP + YGR191W_misf2 -> 150 H+ + 150 phosphate + 150 ADP + YGR191W_misfolding_acc | endoplasmic reticulum | - | - | -
YGR191W_ERAD7C_sec_Dsk2p_Rad23p_Uba1p_complex: YGR191W ERAD sec Dsk2p Rad23p Uba1p complex | YGR191W_misf_G6 -> YGR191W_misfolding | cytoplasm | - | - | -
YGR191W_degradation_misfolding_c | YGR191W_misfolding -> YGR191W_subunit | cytoplasm | - | - | -
r_YGR191W_subunit_degradation | 783 H2O + 783 ATP + YGR191W_subunit -> 783 H+ + 783 phosphate + 27 L-glutamate + 15 L-methionine + 51 L-alanine + 9 L-glutamine + 783 ADP + 23 L-aspartate + 45 L-glycine + 24 L-arginine + 27 L-asparagine + 58 L-serine + 9 L-cysteine + 8 L-histidine + 43 L-isoleucine + 23 L-proline + 40 L-threonine + 13 L-tryptophan + 15 L-tyrosine + 66 L-leucine + 26 L-lysine + 38 L-phenylalanine + 44 L-valine | cytoplasm | - | - | -
YGR191W_COPII_TransM_ERGL1B_sec_Sec12p_Sar1p_Sec23p_Sec24p_Bet1p_Bos1p_complex: YGR191W_COPII_TransM_ERGL1B_sec_Sec12p_Sar1p_Sec23p_Sec24p_Bet1p_Bos1p_complex Pre budding complex forming for soluble proteins | H2O + GTP + YGR191W -> H+ + phosphate + GDP + YGR191W_COP_coated | endoplasmic reticulum | - | - | -
YGR191W_Mature: YGR191W Mature | YGR191W -> YGR191W_mature | Golgi | - | - | -
YGR193C_folding_m: YGR193C folding into m | YGR193C_peptide -> YGR193C_folding | mitochondrion | - | - | -
YGR193C_misfold_m: YGR193C Misfolding | YGR193C_folding -> YGR193C_misfolding | mitochondrion | - | - | -
YGR193C_degradation_misfolding_m: YGR193C Misfolding | YGR193C_misfolding -> YGR193C_subunit | mitochondrion | - | - | -
YGR208W_folding_n: YGR208W folding into n | YGR208W_peptide -> YGR208W_folding | nucleus | - | - | -
YGR208W_misfold_n: YGR208W Misfolding | YGR208W_folding -> YGR208W_misfolding | nucleus | - | - | -
YGR208W_degradation_misfolding_n: YGR208W Misfolding | YGR208W_misfolding -> YGR208W_subunit | nucleus | - | - | -
YGR209C_DSB_sec_BIP_NEFS_complex: YGR209C_DSB_PDI_BIP_NEFS_complex Formation of folding complex with Kar2ATP and disulfide bond formation | 2.625 H2O + 2.625 ATP + YGR209C -> 2.625 H+ + 2.625 phosphate + 2.625 ADP + YGR209C_Kar2ATPcplx | endoplasmic reticulum | - | - | -
YGR209C_ERAD7C_sec_Dsk2p_Rad23p_Uba1p_complex: YGR209C DSB ERAD sec Dsk2p Rad23p Uba1p complex | YGR209C_DSB_misf_G6 -> YGR209C_misfolding | cytoplasm | - | - | -
YGR209C_degradation_misfolding_c | YGR209C_misfolding -> YGR209C_subunit | cytoplasm | - | - | -
r_YGR209C_subunit_degradation | 135 H2O + 135 ATP + YGR209C_subunit -> 135 H+ + 135 phosphate + 6 L-glutamate + 5 L-methionine + 15 L-alanine + 4 L-glutamine + 135 ADP + 7 L-aspartate + 5 L-glycine + L-arginine + 2 L-asparagine + 9 L-serine + 2 L-cysteine + 5 L-isoleucine + 4 L-proline + 4 L-threonine + L-tryptophan + 4 L-tyrosine + 5 L-leucine + 9 L-lysine + 5 L-phenylalanine + 12 L-valine | cytoplasm | - | - | -
YGR209C_Mature: YGR209C_DSB Mature | YGR209C_DSB -> YGR209C_DSB_mature | Golgi | - | - | -
YGR216C_GPIRI_sec_GPIR_complex: YGR216C_GPI_the luminal part of the protein is attached to a GPI anchor via a phosphoethanolaminethe luminal part of the protein is attached to a GPI anchor via a phosphoethanolamine_GPIR_complex | 6-O-2-O-((2-aminoethyl)phosphoryl)-alpha-D-mannosyl-(1-2)-{alpha-D-mannosyl-2-O-((2-aminoethyl)phosphoryl)-(1-2)-alpha-D-mannosyl-(1-6)-2-O-((2-aminoethyl)phosphoryl)-alpha-D-mannosyl-(1-4)-alpha-D-glucosaminyl}-O-acyl-1-phosphatidyl-1D-myo-inositol + YGR216C -> H2O + YGR216C_GPI_G1 | endoplasmic reticulum | - | - | -
YGR216C_GPIRIII_sec_Per1p_complex: YGR216C_GPI_removal of the unsaturated acyl chain at the sn-2 position of diacylglycerol to form lyso-GPI_Per1p | H2O + YGR216C_GPI_G2 -> oleate + YGR216C_GPI_G3 | endoplasmic reticulum | - | - | -
YGR216C_GPIRIV_sec_Gup1p_complex: YGR216C_GPI_C26 saturated acyl chain is transferred to the sn-2 position_Gup1p | hexacosanoyl-CoA + YGR216C_GPI_G3 -> H+ + CoA + YGR216C_GPI_G4 | endoplasmic reticulum | - | - | -
YGR216C_ERAD7C_sec_Dsk2p_Rad23p_Uba1p_complex: YGR216C GPI G6 ERAD sec Dsk2p Rad23p Uba1p complex | YGR216C_GPI_G6_misf_G6 -> YGR216C_misfolding | cytoplasm | - | - | -
YGR216C_degradation_misfolding_c | YGR216C_misfolding -> YGR216C_subunit | cytoplasm | - | - | -
r_YGR216C_subunit_degradation | 791 H2O + 791 ATP + YGR216C_subunit -> 791 H+ + 791 phosphate + 26 L-glutamate + 16 L-methionine + 29 L-alanine + 21 L-glutamine + 791 ADP + 16 L-aspartate + 18 L-glycine + 23 L-arginine + 40 L-asparagine + 54 L-serine + 10 L-cysteine + 11 L-histidine + 51 L-isoleucine + 27 L-proline + 30 L-threonine + 5 L-tryptophan + 35 L-tyrosine + 81 L-leucine + 36 L-lysine + 44 L-phenylalanine + 37 L-valine | cytoplasm | - | - | -
YGR216C_Mature: YGR216C_GPI_G6 Mature | YGR216C_GPI_G6 -> YGR216C_GPI_G6_mature | Golgi | - | - | -
YGR227W_degradation_misfolding_c | YGR227W_misfolding -> YGR227W_subunit | cytoplasm | - | - | -
r_YGR227W_subunit_degradation | 682 H2O + 682 ATP + YGR227W_subunit -> 682 H+ + 682 phosphate + 17 L-glutamate + 14 L-methionine + 17 L-alanine + 13 L-glutamine + 682 ADP + 10 L-aspartate + 18 L-glycine + 20 L-arginine + 22 L-asparagine + 26 L-serine + 8 L-cysteine + 11 L-histidine + 61 L-isoleucine + 34 L-proline + 43 L-threonine + 14 L-tryptophan + 27 L-tyrosine + 64 L-leucine + 25 L-lysine + 51 L-phenylalanine + 31 L-valine | cytoplasm | - | - | -
YGR227W_GLNG_Golgi_N_linked_glycosylation_I_sec_Och1p_complex: YGR227W M8 GLNG Golgi N linked glycosylation I sec Och1p complex | 3 GDP-alpha-D-mannose + YGR227W_M8 -> 3 GDP + YGR227W_M8_GNG_G1 | Golgi | - | - | -
YGR227W_GLNG_Golgi_N_linked_glycosylation_II_sec_MPOLI_complex: YGR227W M8 GLNG Golgi N linked glycosylation II sec MPOLI complex | 27 GDP-alpha-D-mannose + YGR227W_M8_GNG_G1 -> 27 GDP + YGR227W_M8_GNG_G2 | Golgi | - | - | -
YGR227W_GLNG_Golgi_N_linked_glycosylation_III_sec_MPoLII_complex: YGR227W M8 GLNG Golgi N linked glycosylation III sec MPoLII complex | 90 GDP-alpha-D-mannose + YGR227W_M8_GNG_G2 -> 90 GDP + YGR227W_M8_GNG_G3 | Golgi | - | - | -
YGR227W_GLNG_Golgi_N_linked_glycosylation_II_sec_Mnn1p_Mnn2p_Mnn5p_complex: YGR227W M8 GLNG Golgi N linked glycosylation II sec Mnn1p Mnn2p Mnn5p complex | 3 GDP-alpha-D-mannose + YGR227W_M8_GNG_G3 -> 3 GDP + YGR227W_M8_GNG_G4 | Golgi | - | - | -
YGR227W_Mature: YGR227W_M8_GNG_G4 Mature | YGR227W_M8_GNG_G4 -> YGR227W_M8_GNG_G4_mature | Golgi | - | - | -
YGR243W_folding_m: YGR243W folding into m | YGR243W_peptide -> YGR243W_folding | mitochondrion | - | - | -
YGR243W_misfold_m: YGR243W Misfolding | YGR243W_folding -> YGR243W_misfolding | mitochondrion | - | - | -
YGR243W_degradation_misfolding_m: YGR243W Misfolding | YGR243W_misfolding -> YGR243W_subunit | mitochondrion | - | - | -
YGR244C_folding_m: YGR244C folding into m | YGR244C_peptide -> YGR244C_folding | mitochondrion | - | - | -
YGR244C_misfold_m: YGR244C Misfolding | YGR244C_folding -> YGR244C_misfolding | mitochondrion | - | - | -
YGR244C_degradation_misfolding_m: YGR244C Misfolding | YGR244C_misfolding -> YGR244C_subunit | mitochondrion | - | - | -
YGR247W_misfold_ERAD_sec_Kar2p_complex: YGR247W ERAD misfold sec Kar2p complex | 6 H2O + 6 ATP + YGR247W -> 6 H+ + 6 phosphate + 6 ADP + YGR247W_misf | endoplasmic reticulum | - | - | -
YGR247W_ERAD2B | YGR247W_misf -> YGR247W_misf_G1 | endoplasmic reticulum | - | - | -
YGR247W_ERAD3B: YGR247W_ER no real function3 | YGR247W_misf_G1 -> YGR247W_misf_G2 | endoplasmic reticulum | - | - | -
YGR247W_ERAD4B: YGR247W_ER no real function4 | YGR247W_misf_G2 -> YGR247W_misf_G3 | endoplasmic reticulum | - | - | -
YGR247W_ERAD5B: YGR247W_GPImisfoldII | YGR247W_misf_G3 -> YGR247W_misf_G4 | endoplasmic reticulum | - | - | -
YGR247W_ERADL_sec_Cue1p_Ubc6p_Ubc7p_Yos9p_Hrd1p_Hrd3p_Der1p_Usa1p_complex: YGR247W_Survaliancecplx formation of misfoled protein_Yos9p_Hrd3p_Hrd1p_Usa1p_Der1p | YGR247W_misf_G4 -> YGR247W_misf_G5 | endoplasmic reticulum | - | - | -
YGR247W_cycle_accumulation | YGR247W_misf -> YGR247W_misf2 | endoplasmic reticulum | - | - | -
YGR247W_cycle_accumulation_sec_acc_Kar2p_complex: YGR247W cycle accumulation sec acc kar2p complex | 60 H2O + 60 ATP + YGR247W_misf2 -> 60 H+ + 60 phosphate + 60 ADP + YGR247W_misfolding_acc | endoplasmic reticulum | - | - | -
YGR247W_ERAD7C_sec_Dsk2p_Rad23p_Uba1p_complex: YGR247W ERAD sec Dsk2p Rad23p Uba1p complex | YGR247W_misf_G6 -> YGR247W_misfolding | cytoplasm | - | - | -
YGR247W_degradation_misfolding_c | YGR247W_misfolding -> YGR247W_subunit | cytoplasm | - | - | -
r_YGR247W_subunit_degradation | 310 H2O + 310 ATP + YGR247W_subunit -> 310 H+ + 310 phosphate + 13 L-glutamate + 6 L-methionine + 15 L-alanine + 14 L-glutamine + 310 ADP + 11 L-aspartate + 12 L-glycine + 11 L-arginine + 9 L-asparagine + 23 L-serine + 6 L-cysteine + 8 L-histidine + 11 L-isoleucine + 12 L-proline + 9 L-threonine + 5 L-tryptophan + 6 L-tyrosine + 16 L-leucine + 13 L-lysine + 9 L-phenylalanine + 31 L-valine | cytoplasm | - | - | -
YGR247W_COPII_normal_ERGL1A_sec_Sec12p_Sar1p_Sec23p_Sec24p_Erv29p_Bet1p_Bos1p_complex: YGR247W_s_COPII_normal_ERGL1A_sec_Sec12p_Sar1p_Sec23p_Sec24p_Erv29p_Bet1p_Bos1p_complex Pre budding complex forming for soluble proteins | H2O + GTP + YGR247W -> H+ + phosphate + GDP + YGR247W_COP_coated | endoplasmic reticulum | - | - | -
YGR247W_Mature: YGR247W Mature | YGR247W -> YGR247W_mature | Golgi | - | - | -
YGR247W_transportFromGolgiToOthercompartment: YGR247W mature transportFromGolgiToOthercompartment | YGR247W_mature -> YGR247W_folding | Golgi | - | - | -
YGR255C_folding_m: YGR255C folding into m | YGR255C_peptide -> YGR255C_folding | mitochondrion | - | - | -
YGR255C_misfold_m: YGR255C Misfolding | YGR255C_folding -> YGR255C_misfolding | mitochondrion | - | - | -
YGR255C_degradation_misfolding_m: YGR255C Misfolding | YGR255C_misfolding -> YGR255C_subunit | mitochondrion | - | - | -
YGR260W_misfold_ERAD_sec_Kar2p_complex: YGR260W ERAD misfold sec Kar2p complex | 13 H2O + 13 ATP + YGR260W -> 13 H+ + 13 phosphate + 13 ADP + YGR260W_misf | endoplasmic reticulum | - | - | -
YGR260W_ERAD2B | YGR260W_misf -> YGR260W_misf_G1 | endoplasmic reticulum | - | - | -
YGR260W_ERAD3B: YGR260W_ER no real function3 | YGR260W_misf_G1 -> YGR260W_misf_G2 | endoplasmic reticulum | - | - | -
YGR260W_ERAD4B: YGR260W_ER no real function4 | YGR260W_misf_G2 -> YGR260W_misf_G3 | endoplasmic reticulum | - | - | -
YGR260W_ERAD5B: YGR260W_GPImisfoldII | YGR260W_misf_G3 -> YGR260W_misf_G4 | endoplasmic reticulum | - | - | -
YGR260W_ERADL_sec_Cue1p_Ubc6p_Ubc7p_Yos9p_Hrd1p_Hrd3p_Der1p_Usa1p_complex: YGR260W_Survaliancecplx formation of misfoled protein_Yos9p_Hrd3p_Hrd1p_Usa1p_Der1p | YGR260W_misf_G4 -> YGR260W_misf_G5 | endoplasmic reticulum | - | - | -
YGR260W_cycle_accumulation | YGR260W_misf -> YGR260W_misf2 | endoplasmic reticulum | - | - | -
YGR260W_cycle_accumulation_sec_acc_Kar2p_complex: YGR260W cycle accumulation sec acc kar2p complex | 130 H2O + 130 ATP + YGR260W_misf2 -> 130 H+ + 130 phosphate + 130 ADP + YGR260W_misfolding_acc | endoplasmic reticulum | - | - | -
YGR260W_ERAD7C_sec_Dsk2p_Rad23p_Uba1p_complex: YGR260W ERAD sec Dsk2p Rad23p Uba1p complex | YGR260W_misf_G6 -> YGR260W_misfolding | cytoplasm | - | - | -
YGR260W_degradation_misfolding_c | YGR260W_misfolding -> YGR260W_subunit | cytoplasm | - | - | -
r_YGR260W_subunit_degradation | 694 H2O + 694 ATP + YGR260W_subunit -> 694 H+ + 694 phosphate + 26 L-glutamate + 19 L-methionine + 33 L-alanine + 12 L-glutamine + 694 ADP + 25 L-aspartate + 38 L-glycine + 18 L-arginine + 22 L-asparagine + 40 L-serine + 13 L-cysteine + 7 L-histidine + 43 L-isoleucine + 20 L-proline + 30 L-threonine + 8 L-tryptophan + 25 L-tyrosine + 51 L-leucine + 31 L-lysine + 39 L-phenylalanine + 35 L-valine | cytoplasm | - | - | -
YGR260W_COPII_TransM_ERGL1B_sec_Sec12p_Sar1p_Sec23p_Sec24p_Bet1p_Bos1p_complex: YGR260W_COPII_TransM_ERGL1B_sec_Sec12p_Sar1p_Sec23p_Sec24p_Bet1p_Bos1p_complex Pre budding complex forming for soluble proteins | H2O + GTP + YGR260W -> H+ + phosphate + GDP + YGR260W_COP_coated | endoplasmic reticulum | - | - | -
YGR260W_Mature: YGR260W Mature | YGR260W -> YGR260W_mature | Golgi | - | - | -
YGR267C_folding_n: YGR267C folding into n | YGR267C_peptide -> YGR267C_folding | nucleus | - | - | -
YGR267C_misfold_n: YGR267C Misfolding | YGR267C_folding -> YGR267C_misfolding | nucleus | - | - | -
YGR267C_degradation_misfolding_n: YGR267C Misfolding | YGR267C_misfolding -> YGR267C_subunit | nucleus | - | - | -
YGR282C_degradation_misfolding_c | YGR282C_misfolding -> YGR282C_subunit | cytoplasm | - | - | -
r_YGR282C_subunit_degradation | 377 H2O + 377 ATP + YGR282C_subunit -> 377 H+ + 377 phosphate + 15 L-glutamate + 5 L-methionine + 25 L-alanine + 12 L-glutamine + 377 ADP + 24 L-aspartate + 21 L-glycine + 3 L-arginine + 16 L-asparagine + 33 L-serine + 4 L-cysteine + 2 L-histidine + 11 L-isoleucine + 6 L-proline + 22 L-threonine + 9 L-tryptophan + 12 L-tyrosine + 16 L-leucine + 16 L-lysine + 15 L-phenylalanine + 24 L-valine | cytoplasm | - | - | -
YGR282C_GLNG_Golgi_N_linked_glycosylation_I_sec_Och1p_complex: YGR282C M8 GLNG Golgi N linked glycosylation I sec Och1p complex | 2 GDP-alpha-D-mannose + YGR282C_M8 -> 2 GDP + YGR282C_M8_GNG_G1 | Golgi | - | - | -
YGR282C_GLNG_Golgi_N_linked_glycosylation_II_sec_MPOLI_complex: YGR282C M8 GLNG Golgi N linked glycosylation II sec MPOLI complex | 18 GDP-alpha-D-mannose + YGR282C_M8_GNG_G1 -> 18 GDP + YGR282C_M8_GNG_G2 | Golgi | - | - | -
YGR282C_GLNG_Golgi_N_linked_glycosylation_III_sec_MPoLII_complex: YGR282C M8 GLNG Golgi N linked glycosylation III sec MPoLII complex | 60 GDP-alpha-D-mannose + YGR282C_M8_GNG_G2 -> 60 GDP + YGR282C_M8_GNG_G3 | Golgi | - | - | -
YGR282C_GLNG_Golgi_N_linked_glycosylation_II_sec_Mnn1p_Mnn2p_Mnn5p_complex: YGR282C M8 GLNG Golgi N linked glycosylation II sec Mnn1p Mnn2p Mnn5p complex | 2 GDP-alpha-D-mannose + YGR282C_M8_GNG_G3 -> 2 GDP + YGR282C_M8_GNG_G4 | Golgi | - | - | -
YGR282C_Mature: YGR282C_M8_GNG_G4 Mature | YGR282C_M8_GNG_G4 -> YGR282C_M8_GNG_G4_mature | Golgi | - | - | -
YGR286C_folding_m: YGR286C folding into m | YGR286C_peptide -> YGR286C_folding | mitochondrion | - | - | -
YGR286C_misfold_m: YGR286C Misfolding | YGR286C_folding -> YGR286C_misfolding | mitochondrion | - | - | -
YGR286C_degradation_misfolding_m: YGR286C Misfolding | YGR286C_misfolding -> YGR286C_subunit | mitochondrion | - | - | -
YGR287C_folding_m: YGR287C folding into m | YGR287C_peptide -> YGR287C_folding | mitochondrion | - | - | -
YGR287C_misfold_m: YGR287C Misfolding | YGR287C_folding -> YGR287C_misfolding | mitochondrion | - | - | -
YGR287C_degradation_misfolding_m: YGR287C Misfolding | YGR287C_misfolding -> YGR287C_subunit | mitochondrion | - | - | -
YGR289C_degradation_misfolding_c | YGR289C_misfolding -> YGR289C_subunit | cytoplasm | - | - | -
r_YGR289C_subunit_degradation | 800 H2O + 800 ATP + YGR289C_subunit -> 800 H+ + 800 phosphate + 35 L-glutamate + 19 L-methionine + 55 L-alanine + 22 L-glutamine + 800 ADP + 22 L-aspartate + 49 L-glycine + 20 L-arginine + 31 L-asparagine + 53 L-serine + 14 L-cysteine + 2 L-histidine + 43 L-isoleucine + 14 L-proline + 38 L-threonine + 15 L-tryptophan + 23 L-tyrosine + 67 L-leucine + 32 L-lysine + 31 L-phenylalanine + 32 L-valine | cytoplasm | - | - | -
YGR289C_GLNG_Golgi_N_linked_glycosylation_I_sec_Och1p_complex: YGR289C M8 GLNG Golgi N linked glycosylation I sec Och1p complex | GDP-alpha-D-mannose + YGR289C_M8 -> GDP + YGR289C_M8_GNG_G1 | Golgi | - | - | -
YGR289C_GLNG_Golgi_N_linked_glycosylation_II_sec_MPOLI_complex: YGR289C M8 GLNG Golgi N linked glycosylation II sec MPOLI complex | 9 GDP-alpha-D-mannose + YGR289C_M8_GNG_G1 -> 9 GDP + YGR289C_M8_GNG_G2 | Golgi | - | - | -
YGR289C_GLNG_Golgi_N_linked_glycosylation_III_sec_MPoLII_complex: YGR289C M8 GLNG Golgi N linked glycosylation III sec MPoLII complex | 30 GDP-alpha-D-mannose + YGR289C_M8_GNG_G2 -> 30 GDP + YGR289C_M8_GNG_G3 | Golgi | - | - | -
YGR289C_GLNG_Golgi_N_linked_glycosylation_II_sec_Mnn1p_Mnn2p_Mnn5p_complex: YGR289C M8 GLNG Golgi N linked glycosylation II sec Mnn1p Mnn2p Mnn5p complex | GDP-alpha-D-mannose + YGR289C_M8_GNG_G3 -> GDP + YGR289C_M8_GNG_G4 | Golgi | - | - | -
YGR289C_Mature: YGR289C_M8_GNG_G4 Mature | YGR289C_M8_GNG_G4 -> YGR289C_M8_GNG_G4_mature | Golgi | - | - | -
YGR292W_misfold_ERAD_sec_Kar2p_complex: YGR292W ERAD misfold sec Kar2p complex | 15 H2O + 15 ATP + YGR292W -> 15 H+ + 15 phosphate + 15 ADP + YGR292W_misf | endoplasmic reticulum | - | - | -
YGR292W_ERAD2B | YGR292W_misf -> YGR292W_misf_G1 | endoplasmic reticulum | - | - | -
YGR292W_ERAD3B: YGR292W_ER no real function3 | YGR292W_misf_G1 -> YGR292W_misf_G2 | endoplasmic reticulum | - | - | -
YGR292W_ERAD4B: YGR292W_ER no real function4 | YGR292W_misf_G2 -> YGR292W_misf_G3 | endoplasmic reticulum | - | - | -
YGR292W_ERAD5B: YGR292W_GPImisfoldII | YGR292W_misf_G3 -> YGR292W_misf_G4 | endoplasmic reticulum | - | - | -
YGR292W_ERADL_sec_Cue1p_Ubc6p_Ubc7p_Yos9p_Hrd1p_Hrd3p_Der1p_Usa1p_complex: YGR292W_Survaliancecplx formation of misfoled protein_Yos9p_Hrd3p_Hrd1p_Usa1p_Der1p | YGR292W_misf_G4 -> YGR292W_misf_G5 | endoplasmic reticulum | - | - | -
YGR292W_cycle_accumulation | YGR292W_misf -> YGR292W_misf2 | endoplasmic reticulum | - | - | -
YGR292W_cycle_accumulation_sec_acc_Kar2p_complex: YGR292W cycle accumulation sec acc kar2p complex | 150 H2O + 150 ATP + YGR292W_misf2 -> 150 H+ + 150 phosphate + 150 ADP + YGR292W_misfolding_acc | endoplasmic reticulum | - | - | -
YGR292W_ERAD7C_sec_Dsk2p_Rad23p_Uba1p_complex: YGR292W ERAD sec Dsk2p Rad23p Uba1p complex | YGR292W_misf_G6 -> YGR292W_misfolding | cytoplasm | - | - | -
YGR292W_degradation_misfolding_c | YGR292W_misfolding -> YGR292W_subunit | cytoplasm | - | - | -
r_YGR292W_subunit_degradation | 759 H2O + 759 ATP + YGR292W_subunit -> 759 H+ + 759 phosphate + 43 L-glutamate + 9 L-methionine + 25 L-alanine + 17 L-glutamine + 759 ADP + 45 L-aspartate + 37 L-glycine + 26 L-arginine + 29 L-asparagine + 44 L-serine + 5 L-cysteine + 14 L-histidine + 35 L-isoleucine + 28 L-proline + 33 L-threonine + 20 L-tryptophan + 26 L-tyrosine + 38 L-leucine + 46 L-lysine + 41 L-phenylalanine + 24 L-valine | cytoplasm | - | - | -
YGR292W_COPII_normal_ERGL1A_sec_Sec12p_Sar1p_Sec23p_Sec24p_Erv29p_Bet1p_Bos1p_complex: YGR292W_s_COPII_normal_ERGL1A_sec_Sec12p_Sar1p_Sec23p_Sec24p_Erv29p_Bet1p_Bos1p_complex Pre budding complex forming for soluble proteins | H2O + GTP + YGR292W -> H+ + phosphate + GDP + YGR292W_COP_coated | endoplasmic reticulum | - | - | -
YGR292W_Mature: YGR292W Mature | YGR292W -> YGR292W_mature | Golgi | - | - | -
YHL003C_degradation_misfolding_c | YHL003C_misfolding -> YHL003C_subunit | cytoplasm | - | - | -
r_YHL003C_subunit_degradation | 534 H2O + 534 ATP + YHL003C_subunit -> 534 H+ + 534 phosphate + 18 L-glutamate + 14 L-methionine + 21 L-alanine + 12 L-glutamine + 534 ADP + 19 L-aspartate + 15 L-glycine + 20 L-arginine + 15 L-asparagine + 32 L-serine + 5 L-cysteine + 9 L-histidine + 25 L-isoleucine + 12 L-proline + 21 L-threonine + 11 L-tryptophan + 24 L-tyrosine + 46 L-leucine + 25 L-lysine + 36 L-phenylalanine + 32 L-valine | cytoplasm | - | - | -
YHL003C_GLNG_Golgi_N_linked_glycosylation_I_sec_Och1p_complex: YHL003C M8 GLNG Golgi N linked glycosylation I sec Och1p complex | GDP-alpha-D-mannose + YHL003C_M8 -> GDP + YHL003C_M8_GNG_G1 | Golgi | - | - | -
YHL003C_GLNG_Golgi_N_linked_glycosylation_II_sec_MPOLI_complex: YHL003C M8 GLNG Golgi N linked glycosylation II sec MPOLI complex | 9 GDP-alpha-D-mannose + YHL003C_M8_GNG_G1 -> 9 GDP + YHL003C_M8_GNG_G2 | Golgi | - | - | -
YHL003C_GLNG_Golgi_N_linked_glycosylation_III_sec_MPoLII_complex: YHL003C M8 GLNG Golgi N linked glycosylation III sec MPoLII complex | 30 GDP-alpha-D-mannose + YHL003C_M8_GNG_G2 -> 30 GDP + YHL003C_M8_GNG_G3 | Golgi | - | - | -
YHL003C_GLNG_Golgi_N_linked_glycosylation_II_sec_Mnn1p_Mnn2p_Mnn5p_complex: YHL003C M8 GLNG Golgi N linked glycosylation II sec Mnn1p Mnn2p Mnn5p complex | GDP-alpha-D-mannose + YHL003C_M8_GNG_G3 -> GDP + YHL003C_M8_GNG_G4 | Golgi | - | - | -
YHL003C_Mature: YHL003C_M8_GNG_G4 Mature | YHL003C_M8_GNG_G4 -> YHL003C_M8_GNG_G4_mature | Golgi | - | - | -
YHL016C_misfold_ERAD_sec_Kar2p_complex: YHL016C ERAD misfold sec Kar2p complex | 18 H2O + 18 ATP + YHL016C -> 18 H+ + 18 phosphate + 18 ADP + YHL016C_misf | endoplasmic reticulum | - | - | -
YHL016C_ERAD2B | YHL016C_misf -> YHL016C_misf_G1 | endoplasmic reticulum | - | - | -
YHL016C_ERAD3B: YHL016C_ER no real function3 | YHL016C_misf_G1 -> YHL016C_misf_G2 | endoplasmic reticulum | - | - | -
YHL016C_ERAD4B: YHL016C_ER no real function4 | YHL016C_misf_G2 -> YHL016C_misf_G3 | endoplasmic reticulum | - | - | -
YHL016C_ERAD5B: YHL016C_GPImisfoldII | YHL016C_misf_G3 -> YHL016C_misf_G4 | endoplasmic reticulum | - | - | -
YHL016C_ERADL_sec_Cue1p_Ubc6p_Ubc7p_Yos9p_Hrd1p_Hrd3p_Der1p_Usa1p_complex: YHL016C_Survaliancecplx formation of misfoled protein_Yos9p_Hrd3p_Hrd1p_Usa1p_Der1p | YHL016C_misf_G4 -> YHL016C_misf_G5 | endoplasmic reticulum | - | - | -